De Novo Triacylglycerol Biosynthesis TG(i-24:0/i-18:0/i-16:0) (SMP0043169, PW044073)

Organism: Homo sapiens
Category: Metabolic

Summary
A triglyceride (TG, triacylglycerol, TAG, or triacylglyceride) is an ester derived from glycerol and three fatty acids. Triglycerides are the main constituents of body fat in humans and other animals, as well as vegetable fat. They are also present in the blood to enable the bidirectional transference of adipose fat and blood glucose from the liver, and are a major component of human skin oils. (Wikipedia) De novo biosynthesis of triglycerides is also known as the phosphatidic acid pathway, and it is mainly associated with the liver and adipose tissue. All membrane-localized enzymes are coloured dark green in the image. First, dihydroxyacetone phosphate (or glycerone phosphate) from glycolysis is used by the cytosolic enzyme glycerol-3-phosphate dehydrogenase [NAD(+)] to synthesize sn-glycerol 3-phosphate. Second, the mitochondrial outer membrane enzyme glycerol-3-phosphate acyltransferase esterifies an acyl-group to the sn-1 position of sn-glycerol 3-phosphate to form 1-acyl-sn-glycerol 3-phosphate (lysophosphatidic acid or LPA). The next three steps are localized to the endoplasmic reticulum membrane. The enzyme 1-acyl-sn-glycerol-3-phosphate acyltransferase converts LPA into phosphatidic acid (1,2-diacyl-sn-glycerol 3-phosphate) by esterifying an acyl-group to the sn-2 position of the glycerol backbone. Next, magnesium-dependent phosphatidate phosphatase catalyzes the conversion of phosphatidic acid into diacylglycerol. Last, the enzyme diacylglycerol O-acyltransferase synthesizes triacylglycerol from diacylglycerol and a fatty acyl-CoA.

Proteins
Glycerol-3-phosphate acyltransferase 1, mitochondrial (GPAM, Q9HCL2); Glycerol-3-phosphate dehydrogenase [NAD(+)], cytoplasmic (GPD1, P21695); 1-acyl-sn-glycerol-3-phosphate acyltransferase alpha (AGPAT1, Q99943); Diacylglycerol O-acyltransferase 1 (DGAT1, O75907); Phosphatidate phosphatase LPIN1 (LPIN1, Q14693)

Metabolites
Coenzyme A; DG(i-24:0/i-18:0/0:0); Dihydroxyacetone phosphate; Glycerol 3-phosphate; Hydrogen Ion; Isohexadecanoyl-CoA; Isooctadecanoyl-CoA; Isotetracosanoyl-CoA; LPA(i-24:0/0:0); NAD; NADH; PA(i-24:0/i-18:0); Phosphate; TG(i-24:0/i-18:0/i-16:0); Water

Reactions
1. NADH + Dihydroxyacetone phosphate + Hydrogen Ion => NAD + Glycerol 3-phosphate; catalyst: Glycerol-3-phosphate dehydrogenase [NAD(+)], cytoplasmic (GPD1)
2. Isotetracosanoyl-CoA + Glycerol 3-phosphate => Coenzyme A + LPA(i-24:0/0:0); catalyst: Glycerol-3-phosphate acyltransferase 1, mitochondrial (GPAM)
3. Isooctadecanoyl-CoA + LPA(i-24:0/0:0) => Coenzyme A + PA(i-24:0/i-18:0); catalyst: 1-acyl-sn-glycerol-3-phosphate acyltransferase alpha (AGPAT1)
4. Water + PA(i-24:0/i-18:0) => DG(i-24:0/i-18:0/0:0) + Phosphate; catalyst: Phosphatidate phosphatase LPIN1 (LPIN1)
5. Isohexadecanoyl-CoA + DG(i-24:0/i-18:0/0:0) => Coenzyme A + TG(i-24:0/i-18:0/i-16:0); catalyst: Diacylglycerol O-acyltransferase 1 (DGAT1)

Linked pathways
Glycolysis via Dihydroxyacetone phosphate

References
PMID 18238778, PMID 21873652, PMID 16214399, PMID 8944226, PMID 24549054, PMID 7772607, PMID 14702039, PMID 17974005